One subsystem of Lactobacillus paracasei strain B3 (Tjmoutinho/Lactobacillus), a genome-scale metabolic model of Lacticaseibacillus paracasei: 7 reactions and 5 genes.
The model file names no subsystems; reactions are grouped by the subsystem or pathway that their identifiers have in BiGG, VMH, KEGG or MetaCyc, so a group may be only a fragment of its pathway.

reaction | equation | compartment | EC | gene rule | PMID
UDP-N-acetylmuramoyl-L-alanyl-D-glutamate:L-lysine gamma-ligase (ADP-forming) | ATP + L-Lysine + UDP-N-acetylmuramoyl-L-alanyl-D-glutamate ⇌ ADP + Phosphate + H+ + UDP-N-acetylmuramoyl-L-alanyl-D-glutamyl-L-lysine | cytosol | 6.3.2.7 | 1597_._134_._peg_._497 | -
Undecaprenyl-diphosphate phosphohydrolase | H2O + Bactoprenyl diphosphate → Phosphate + 2 H+ + Undecaprenylphosphate | cytosol | 3.6.1.27 | 1597_._134_._peg_._1240 | -
UDPMurAc(oyl-L-Ala-D-gamma-Glu-L-Lys-D-Ala-D-Ala):undecaprenyl-phosphate phospho-N-acetylmuramoyl-pentapeptide-transferase | Undecaprenylphosphate + UDPMurAc(oyl-L-Ala-D-gamma-Glu-L-Lys-D-Ala-D-Ala) ⇌ UMP + MurAc(oyl-L-Ala-D-gamma-Glu-L-Lys-D-Ala-D-Ala)-diphospho- undecaprenol | cytosol | 2.7.8.13 | 1597_._134_._peg_._1831 | -
UDP-N-acetylmuramoyl-L-alanyl-gamma-D-glutamyl-meso-2,6-diaminopimeloyl-D-alanyl-D-alanine:undecaprenyl-phosphate phospho-N-acetylmuramoyl-pentapeptide-transferase | Undecaprenylphosphate + UDP-N-acetylmuramoyl-L-alanyl-D-glutamyl-6-carboxy-L-lysyl-D-alanyl- D-alanine ⇌ UMP + Undecaprenyl-diphospho-N-acetylmuramoyl-L-alanyl-D-glutamyl-meso-2-6-diaminopimeloyl-D-alanyl-D-alanine | cytosol | 2.7.8.13 | 1597_._134_._peg_._1831 | -
UDP-N-acetyl-D-glucosamine:undecaprenyl-diphospho-N-acetylmuramoyl-L-alanyl-gamma-D-glutamyl-meso-2,6-diaminopimeloyl-D-alanyl-D-alanine 4-beta-N-acetylglucosaminlytransferase | UDP-N-acetylglucosamine + Undecaprenyl-diphospho-N-acetylmuramoyl-L-alanyl-D-glutamyl-meso-2-6-diaminopimeloyl-D-alanyl-D-alanine ⇌ UDP + Undecaprenyl-diphospho-N-acetylmuramoyl--N-acetylglucosamine-L-ala-D-glu-meso-2-6-diaminopimeloyl-D-ala-D-ala | cytosol | 2.4.1.227 | 1597_._134_._peg_._1833 | -
UDP-N-acetyl-D-glucosamine:N-acetyl-alpha-D-muramyl(oyl-L-Ala-gamma-D-Glu-L-Lys-D-Ala-D-Ala)-diphosphoundecaprenol 4-beta-N-acetylglucosaminlytransferase | UDP-N-acetylglucosamine + MurAc(oyl-L-Ala-D-gamma-Glu-L-Lys-D-Ala-D-Ala)-diphospho- undecaprenol ⇌ UDP + Undecaprenyl-diphospho-N-acetylmuramoyl-(N-acetylglucosamine)-L-alanyl-gamma-D-glutamyl-L-lysyl-D-alanyl-D-alanine | cytosol | 2.4.1.227 | 1597_._134_._peg_._1833 | -
Undecaprenyl-diphospho-N-acetylmuramoyl-(N-acetylglucosamine)-L-alanyl-gamma-D-glutamyl-L-lysyl-D-alanyl-D-alanine:ammonia ligase (ADP-forming) | ATP + NH3 + Undecaprenyl-diphospho-N-acetylmuramoyl-(N-acetylglucosamine)-L-alanyl-gamma-D-glutamyl-L-lysyl-D-alanyl-D-alanine → ADP + Phosphate + H+ + Undecaprenyl-diphospho-N-acetylmuramoyl-(N-acetylglucosamine)-L-alanyl-D-isoglutaminyl-L-lysyl-D-alanyl-D-alanine | cytosol | 6.3.5.- | 1597_._134_._peg_._250 | -

Subsystem: Peptidoglycan biosynthesis